Arginine and proline metabolism in an organism or community that the file does not name
Subsystem of Mycoplasmoidaceae_MAG_05__testmultiplegenomes_RAST_fbamodel_SEED_model (TheMEMOLab/SalmonMicrobialGenomeAtlas_SMGA), a genome-scale metabolic model of an organism or community that the file does not name. It holds 3 reactions and 6 genes.
The model file names no subsystems; reactions are grouped by the subsystem or pathway that their identifiers have in BiGG, VMH, KEGG or MetaCyc, so a group may be only a fragment of its pathway.

1. L-glutamate 5-semialdehyde dehydratase (spontaneous)
   L-Glutamate5-semialdehyde -> H2O + H+ + 1-Pyrroline-5-carboxylate  (cytosol_0)
   Genes: unknown gene

2. L-Arginine iminohydrolase, EC 3.5.3.6
   H2O + L-Arginine -> NH3 + Citrulline  (cytosol_0)
   Genes: Mycoplasmoidaceae_MAG_05__testmultiplegenomes.RAST.CDS.28 or Mycoplasmoidaceae_MAG_05__testmultiplegenomes.RAST.CDS.26 or Mycoplasmoidaceae_MAG_05__testmultiplegenomes.RAST.CDS.27

3. Carbamoyl-phosphate:L-ornithine carbamoyltransferase, EC 2.1.3.3
   Ornithine + Carbamoylphosphate -> Phosphate + H+ + Citrulline  (cytosol_0)
   Genes: Mycoplasmoidaceae_MAG_05__testmultiplegenomes.RAST.CDS.29 or Mycoplasmoidaceae_MAG_05__testmultiplegenomes.RAST.CDS.31 or Mycoplasmoidaceae_MAG_05__testmultiplegenomes.RAST.CDS.30